One subsystem of SRR9275297.asm1 (Gibbons-Lab/2021_microbiome_course_data), a genome-scale metabolic model of an organism or community that the file does not name: 5 reactions and 4 genes.
The model file names no subsystems; reactions are grouped by the subsystem or pathway that their identifiers have in BiGG, VMH, KEGG or MetaCyc, so a group may be only a fragment of its pathway.

1. Aldehyde dehydrogenase  formaldehyde  NAD, EC 1.2.1.46
   Formaldehyde + H2O + NAD+ -> Formate + 2 H+ + NADH  (cytosol)
   Genes: k141_31_126 or k141_31_161

2. FORMCOAL
   ATP + CoA + Formate <-> AMP + Formyl-CoA(4-) + Diphosphate  (cytosol)

3. Formyl coa hydrolase, EC 3.1.2.10
   Formyl-CoA(4-) + H2O -> CoA + Formate + H+  (cytosol)
   Genes: k141_14_59

4. CMCBTFL
   Carboxymycobactin T (R=8 carbon, final carbon is carboxyl group) [cytosol] + Iron (Fe3+) [extracellular space] -> Iron(III) chelated carboxymycobactin T (R=8 carbon, final carbon is carboxyl group) [cytosol]
   Genes: k141_12_29

5. CMCBTFU
   Iron(III) chelated carboxymycobactin T (R=8 carbon, final carbon is carboxyl group) -> Carboxymycobactin T (R=8 carbon, final carbon is carboxyl group) + Iron (Fe3+) + H+  (cytosol)
   Genes: k141_12_29

Genes: k141_31_126, k141_31_161, k141_12_29, k141_14_59

Subsystem: Redox Metabolism